A KEGG organism pathway
Organism: Pleionea litopenaei (Prokaryotes > Bacteria > other Gammaproteobacteria > Pleionea) (part 1 of 7)
Genes are placed on KEGG's reference pathway by orthology. The organism may not use every step.

## Reaction sequence 1
1) Acetyl-[acyl-carrier protein] + Malonyl-[acyl-carrier protein] <=> Acetoacetyl-[acp]. Acetyl-[acyl-carrier protein] + Malonyl-[acyl-carrier protein] <=> Acetoacetyl-[acp] + CO2 + Acyl-carrier protein (R04355, EC 2.3.1.179, 2.3.1.41). Catalysed by 3-oxoacyl-[acyl-carrier-protein] synthase I: fabB (Q9312_00795); 3-oxoacyl-[acyl-carrier-protein] synthase II: fabF (Q9312_02070), fabF (Q9312_05160).
2) Acetoacetyl-[acp] <=> (3R)-3-Hydroxybutanoyl-[acyl-carrier protein]. (3R)-3-Hydroxybutanoyl-[acyl-carrier protein] + NADP+ <=> Acetoacetyl-[acp] + NADPH + H+ (R04533, EC 1.1.1.100). Catalysed by 3-oxoacyl-[acyl-carrier protein] reductase: fabG (Q9312_02060), Q9312_05385, Q9312_09555.
3) (3R)-3-Hydroxybutanoyl-[acyl-carrier protein] <=> But-2-enoyl-[acyl-carrier protein]. (3R)-3-Hydroxybutanoyl-[acyl-carrier protein] <=> But-2-enoyl-[acyl-carrier protein] + H2O (R04428, EC 4.2.1.59). Catalysed by 3-hydroxyacyl-[acyl-carrier protein] dehydratase / trans-2-decenoyl-[acyl-carrier protein] isomerase: fabA (Q9312_00790); 3-hydroxyacyl-[acyl-carrier-protein] dehydratase: fabZ (Q9312_17275).
4) But-2-enoyl-[acyl-carrier protein] <=> Butyryl-[acp]. Butyryl-[acp] + NAD+ <=> But-2-enoyl-[acyl-carrier protein] + NADH + H+ (R04429, EC 1.3.1.9). Catalysed by enoyl-[acyl-carrier protein] reductase / trans-2-enoyl-CoA reductase (NAD+): Q9312_06550.
5) Butyryl-[acp] + Malonyl-[acyl-carrier protein] <=> 3-Oxohexanoyl-[acp]. Butyryl-[acp] + Malonyl-[acyl-carrier protein] <=> 3-Oxohexanoyl-[acp] + CO2 + Acyl-carrier protein (R04952, EC 2.3.1.179, 2.3.1.41). Catalysed by 3-oxoacyl-[acyl-carrier-protein] synthase I: fabB; 3-oxoacyl-[acyl-carrier-protein] synthase II: fabF.
6) 3-Oxohexanoyl-[acp] <=> (3R)-3-Hydroxyhexanoyl-[acyl-carrier protein]. (3R)-3-Hydroxyhexanoyl-[acyl-carrier protein] + NADP+ <=> 3-Oxohexanoyl-[acp] + NADPH + H+ (R04953, EC 1.1.1.100). Catalysed by 3-oxoacyl-[acyl-carrier protein] reductase: fabG, Q9312_05385, Q9312_09555.
7) (3R)-3-Hydroxyhexanoyl-[acyl-carrier protein] <=> trans-Hex-2-enoyl-[acp]. (3R)-3-Hydroxyhexanoyl-[acyl-carrier protein] <=> trans-Hex-2-enoyl-[acp] + H2O (R04954, EC 4.2.1.59). Catalysed by 3-hydroxyacyl-[acyl-carrier protein] dehydratase / trans-2-decenoyl-[acyl-carrier protein] isomerase: fabA; 3-hydroxyacyl-[acyl-carrier-protein] dehydratase: fabZ.
8) trans-Hex-2-enoyl-[acp] <=> Hexanoyl-[acp]. Hexanoyl-[acp] + NAD+ <=> trans-Hex-2-enoyl-[acp] + NADH + H+ (R04955, EC 1.3.1.9). Catalysed by enoyl-[acyl-carrier protein] reductase / trans-2-enoyl-CoA reductase (NAD+): Q9312_06550.
9) Hexanoyl-[acp] + Malonyl-[acyl-carrier protein] <=> 3-Oxooctanoyl-[acp]. Hexanoyl-[acp] + Malonyl-[acyl-carrier protein] <=> 3-Oxooctanoyl-[acp] + CO2 + Acyl-carrier protein (R04957, EC 2.3.1.179, 2.3.1.41). Catalysed by 3-oxoacyl-[acyl-carrier-protein] synthase I: fabB; 3-oxoacyl-[acyl-carrier-protein] synthase II: fabF.
10) 3-Oxooctanoyl-[acp] <=> (3R)-3-Hydroxyoctanoyl-[acyl-carrier protein]. (3R)-3-Hydroxyoctanoyl-[acyl-carrier protein] + NADP+ <=> 3-Oxooctanoyl-[acp] + NADPH + H+ (R04536, EC 1.1.1.100). Catalysed by 3-oxoacyl-[acyl-carrier protein] reductase: fabG, Q9312_05385, Q9312_09555.
11) (3R)-3-Hydroxyoctanoyl-[acyl-carrier protein] <=> trans-Oct-2-enoyl-[acp]. (3R)-3-Hydroxyoctanoyl-[acyl-carrier protein] <=> trans-Oct-2-enoyl-[acp] + H2O (R04537, EC 4.2.1.59). Catalysed by 3-hydroxyacyl-[acyl-carrier protein] dehydratase / trans-2-decenoyl-[acyl-carrier protein] isomerase: fabA; 3-hydroxyacyl-[acyl-carrier-protein] dehydratase: fabZ.
12) trans-Oct-2-enoyl-[acp] <=> Octanoyl-[acp]. Octanoyl-[acp] + NAD+ <=> trans-Oct-2-enoyl-[acp] + NADH + H+ (R04958, EC 1.3.1.9). Catalysed by enoyl-[acyl-carrier protein] reductase / trans-2-enoyl-CoA reductase (NAD+): Q9312_06550.
13) Octanoyl-[acp] + Malonyl-[acyl-carrier protein] <=> 3-Oxodecanoyl-[acp]. Octanoyl-[acp] + Malonyl-[acyl-carrier protein] <=> 3-Oxodecanoyl-[acp] + CO2 + Acyl-carrier protein (R04960, EC 2.3.1.179, 2.3.1.41). Catalysed by 3-oxoacyl-[acyl-carrier-protein] synthase I: fabB; 3-oxoacyl-[acyl-carrier-protein] synthase II: fabF.
14) 3-Oxodecanoyl-[acp] <=> (3R)-3-Hydroxydecanoyl-[acyl-carrier protein]. (3R)-3-Hydroxydecanoyl-[acyl-carrier protein] + NADP+ <=> 3-Oxodecanoyl-[acp] + NADPH (R04534, EC 1.1.1.100). Catalysed by 3-oxoacyl-[acyl-carrier protein] reductase: fabG, Q9312_05385, Q9312_09555.
15) (3R)-3-Hydroxydecanoyl-[acyl-carrier protein] <=> trans-Dec-2-enoyl-[acp]. (3R)-3-Hydroxydecanoyl-[acyl-carrier protein] <=> trans-Dec-2-enoyl-[acp] + H2O (R04535, EC 4.2.1.59). Catalysed by 3-hydroxyacyl-[acyl-carrier protein] dehydratase / trans-2-decenoyl-[acyl-carrier protein] isomerase: fabA; 3-hydroxyacyl-[acyl-carrier-protein] dehydratase: fabZ.
16) trans-Dec-2-enoyl-[acp] <=> Decanoyl-[acp]. Decanoyl-[acp] + NAD+ <=> trans-Dec-2-enoyl-[acp] + NADH + H+ (R04961, EC 1.3.1.9). Catalysed by enoyl-[acyl-carrier protein] reductase / trans-2-enoyl-CoA reductase (NAD+): Q9312_06550.
17) Decanoyl-[acp] + Malonyl-[acyl-carrier protein] <=> 3-Oxododecanoyl-[acp]. Decanoyl-[acp] + Malonyl-[acyl-carrier protein] <=> 3-Oxododecanoyl-[acp] + CO2 + Acyl-carrier protein (R04963, EC 2.3.1.179, 2.3.1.41). Catalysed by 3-oxoacyl-[acyl-carrier-protein] synthase I: fabB; 3-oxoacyl-[acyl-carrier-protein] synthase II: fabF.
18) 3-Oxododecanoyl-[acp] <=> (3R)-3-Hydroxydodecanoyl-[acyl-carrier protein]. (3R)-3-Hydroxydodecanoyl-[acyl-carrier protein] + NADP+ <=> 3-Oxododecanoyl-[acp] + NADPH + H+ (R04964, EC 1.1.1.100). Catalysed by 3-oxoacyl-[acyl-carrier protein] reductase: fabG, Q9312_05385, Q9312_09555.
19) (3R)-3-Hydroxydodecanoyl-[acyl-carrier protein] <=> trans-Dodec-2-enoyl-[acp]. (3R)-3-Hydroxydodecanoyl-[acyl-carrier protein] <=> trans-Dodec-2-enoyl-[acp] + H2O (R04965, EC 4.2.1.59). Catalysed by 3-hydroxyacyl-[acyl-carrier protein] dehydratase / trans-2-decenoyl-[acyl-carrier protein] isomerase: fabA; 3-hydroxyacyl-[acyl-carrier-protein] dehydratase: fabZ.
20) trans-Dodec-2-enoyl-[acp] <=> Dodecanoyl-[acyl-carrier protein]. Dodecanoyl-[acyl-carrier protein] + NAD+ <=> trans-Dodec-2-enoyl-[acp] + NADH + H+ (R04724, EC 1.3.1.9). Catalysed by enoyl-[acyl-carrier protein] reductase / trans-2-enoyl-CoA reductase (NAD+): Q9312_06550.
21) Dodecanoyl-[acyl-carrier protein] + Malonyl-[acyl-carrier protein] <=> 3-Oxotetradecanoyl-[acp]. Dodecanoyl-[acyl-carrier protein] + Malonyl-[acyl-carrier protein] <=> 3-Oxotetradecanoyl-[acp] + CO2 + Acyl-carrier protein (R04726, EC 2.3.1.179, 2.3.1.41). Catalysed by 3-oxoacyl-[acyl-carrier-protein] synthase I: fabB; 3-oxoacyl-[acyl-carrier-protein] synthase II: fabF.
22) 3-Oxotetradecanoyl-[acp] <=> (3R)-3-Hydroxytetradecanoyl-[acyl-carrier protein]. (3R)-3-Hydroxytetradecanoyl-[acyl-carrier protein] + NADP+ <=> 3-Oxotetradecanoyl-[acp] + NADPH + H+ (R04566, EC 1.1.1.100). Catalysed by 3-oxoacyl-[acyl-carrier protein] reductase: fabG, Q9312_05385, Q9312_09555.
23) (3R)-3-Hydroxytetradecanoyl-[acyl-carrier protein] <=> trans-Tetradec-2-enoyl-[acp]. (3R)-3-Hydroxytetradecanoyl-[acyl-carrier protein] <=> trans-Tetradec-2-enoyl-[acp] + H2O (R04568, EC 4.2.1.59). Catalysed by 3-hydroxyacyl-[acyl-carrier protein] dehydratase / trans-2-decenoyl-[acyl-carrier protein] isomerase: fabA; 3-hydroxyacyl-[acyl-carrier-protein] dehydratase: fabZ.
24) trans-Tetradec-2-enoyl-[acp] <=> Tetradecanoyl-[acp]. Tetradecanoyl-[acp] + NAD+ <=> trans-Tetradec-2-enoyl-[acp] + NADH + H+ (R04966, EC 1.3.1.9). Catalysed by enoyl-[acyl-carrier protein] reductase / trans-2-enoyl-CoA reductase (NAD+): Q9312_06550.
25) Tetradecanoyl-[acp] + Malonyl-[acyl-carrier protein] <=> 3-Oxohexadecanoyl-[acp]. Tetradecanoyl-[acp] + Malonyl-[acyl-carrier protein] <=> 3-Oxohexadecanoyl-[acp] + CO2 + Acyl-carrier protein (R04968, EC 2.3.1.179, 2.3.1.41). Catalysed by 3-oxoacyl-[acyl-carrier-protein] synthase I: fabB; 3-oxoacyl-[acyl-carrier-protein] synthase II: fabF.
26) 3-Oxohexadecanoyl-[acp] <=> (3R)-3-Hydroxypalmitoyl-[acyl-carrier protein]. (3R)-3-Hydroxypalmitoyl-[acyl-carrier protein] + NADP+ <=> 3-Oxohexadecanoyl-[acp] + NADPH + H+ (R04543, EC 1.1.1.100). Catalysed by 3-oxoacyl-[acyl-carrier protein] reductase: fabG, Q9312_05385, Q9312_09555.
27) (3R)-3-Hydroxypalmitoyl-[acyl-carrier protein] <=> trans-Hexadec-2-enoyl-[acp]. (3R)-3-Hydroxypalmitoyl-[acyl-carrier protein] <=> trans-Hexadec-2-enoyl-[acp] + H2O (R04544, EC 4.2.1.59). Catalysed by 3-hydroxyacyl-[acyl-carrier protein] dehydratase / trans-2-decenoyl-[acyl-carrier protein] isomerase: fabA; 3-hydroxyacyl-[acyl-carrier-protein] dehydratase: fabZ.
28) trans-Hexadec-2-enoyl-[acp] <=> Hexadecanoyl-[acp]. Hexadecanoyl-[acp] + NAD+ <=> trans-Hexadec-2-enoyl-[acp] + NADH + H+ (R04969, EC 1.3.1.9). Catalysed by enoyl-[acyl-carrier protein] reductase / trans-2-enoyl-CoA reductase (NAD+): Q9312_06550.

## Reaction sequence 2 (genes listed for only part of it)
1) Palmitoyl-CoA <=> trans-Hexadec-2-enoyl-CoA. Palmitoyl-CoA + FAD <=> trans-Hexadec-2-enoyl-CoA + FADH2 (R01279, EC 1.3.8.7, 1.3.99.-). Catalysed by acyl-CoA dehydrogenase: Q9312_05110, Q9312_13215; acyl-CoA dehydrogenase: Q9312_05910.
2) trans-Hexadec-2-enoyl-CoA <=> (S)-3-Hydroxyhexadecanoyl-CoA. (S)-3-Hydroxyhexadecanoyl-CoA <=> trans-Hexadec-2-enoyl-CoA + H2O (R04738, EC 4.2.1.17). Catalysed by 3-hydroxyacyl-CoA dehydrogenase / enoyl-CoA hydratase / 3-hydroxybutyryl-CoA epimerase: fadJ (Q9312_00735); 3-hydroxyacyl-CoA dehydrogenase / enoyl-CoA hydratase / 3-hydroxybutyryl-CoA epimerase / enoyl-CoA isomerase: fadB (Q9312_12790).
3) (S)-3-Hydroxyhexadecanoyl-CoA <=> 3-Oxopalmitoyl-CoA. (S)-3-Hydroxyhexadecanoyl-CoA + NAD+ <=> 3-Oxopalmitoyl-CoA + NADH + H+ (R04737, EC 1.1.1.35). Catalysed by 3-hydroxyacyl-CoA dehydrogenase / enoyl-CoA hydratase / 3-hydroxybutyryl-CoA epimerase: fadJ; 3-hydroxyacyl-CoA dehydrogenase / enoyl-CoA hydratase / 3-hydroxybutyryl-CoA epimerase / enoyl-CoA isomerase: fadB.
4) 3-Oxopalmitoyl-CoA <=> Tetradecanoyl-CoA + Acetyl-CoA. Tetradecanoyl-CoA + Acetyl-CoA <=> CoA + 3-Oxopalmitoyl-CoA (R03991, EC 2.3.1.16). Catalysed by acetyl-CoA acyltransferase: fadI (Q9312_00730), fadA (Q9312_12785).
5) Tetradecanoyl-CoA <=> trans-Tetradec-2-enoyl-CoA. Tetradecanoyl-CoA + FAD <=> trans-Tetradec-2-enoyl-CoA + FADH2 (R03990, EC 1.3.8.7, 1.3.99.-). Catalysed by acyl-CoA dehydrogenase: Q9312_05110, Q9312_13215; acyl-CoA dehydrogenase: Q9312_05910.
6) trans-Tetradec-2-enoyl-CoA <=> (S)-3-Hydroxytetradecanoyl-CoA. (S)-3-Hydroxytetradecanoyl-CoA <=> trans-Tetradec-2-enoyl-CoA + H2O (R04740, EC 4.2.1.17). Catalysed by 3-hydroxyacyl-CoA dehydrogenase / enoyl-CoA hydratase / 3-hydroxybutyryl-CoA epimerase: fadJ; 3-hydroxyacyl-CoA dehydrogenase / enoyl-CoA hydratase / 3-hydroxybutyryl-CoA epimerase / enoyl-CoA isomerase: fadB.
7) (S)-3-Hydroxytetradecanoyl-CoA <=> 3-Oxotetradecanoyl-CoA. (S)-3-Hydroxytetradecanoyl-CoA + NAD+ <=> 3-Oxotetradecanoyl-CoA + NADH (R04739, EC 1.1.1.35). Catalysed by 3-hydroxyacyl-CoA dehydrogenase / enoyl-CoA hydratase / 3-hydroxybutyryl-CoA epimerase: fadJ; 3-hydroxyacyl-CoA dehydrogenase / enoyl-CoA hydratase / 3-hydroxybutyryl-CoA epimerase / enoyl-CoA isomerase: fadB.
8) 3-Oxotetradecanoyl-CoA <=> Lauroyl-CoA + Acetyl-CoA. Lauroyl-CoA + Acetyl-CoA <=> CoA + 3-Oxotetradecanoyl-CoA (R03858, EC 2.3.1.16). Catalysed by acetyl-CoA acyltransferase: fadI, fadA.
9) Lauroyl-CoA <=> 2-trans-Dodecenoyl-CoA. Lauroyl-CoA + FAD <=> 2-trans-Dodecenoyl-CoA + FADH2 (R03857, EC 1.3.8.7, 1.3.99.-). Catalysed by acyl-CoA dehydrogenase: Q9312_05110, Q9312_13215; acyl-CoA dehydrogenase: Q9312_05910.
10) 2-trans-Dodecenoyl-CoA <=> (S)-3-Hydroxydodecanoyl-CoA. (S)-3-Hydroxydodecanoyl-CoA <=> 2-trans-Dodecenoyl-CoA + H2O (R04170, EC 4.2.1.17). Catalysed by 3-hydroxyacyl-CoA dehydrogenase / enoyl-CoA hydratase / 3-hydroxybutyryl-CoA epimerase: fadJ; 3-hydroxyacyl-CoA dehydrogenase / enoyl-CoA hydratase / 3-hydroxybutyryl-CoA epimerase / enoyl-CoA isomerase: fadB.
11) (S)-3-Hydroxydodecanoyl-CoA <=> 3-Oxododecanoyl-CoA. (S)-3-Hydroxydodecanoyl-CoA + NAD+ <=> 3-Oxododecanoyl-CoA + NADH + H+ (R04741, EC 1.1.1.35). Catalysed by 3-hydroxyacyl-CoA dehydrogenase / enoyl-CoA hydratase / 3-hydroxybutyryl-CoA epimerase: fadJ; 3-hydroxyacyl-CoA dehydrogenase / enoyl-CoA hydratase / 3-hydroxybutyryl-CoA epimerase / enoyl-CoA isomerase: fadB.
12) 3-Oxododecanoyl-CoA <=> Decanoyl-CoA + Acetyl-CoA. Decanoyl-CoA + Acetyl-CoA <=> CoA + 3-Oxododecanoyl-CoA (R04742, EC 2.3.1.16). Catalysed by acetyl-CoA acyltransferase: fadI, fadA.
13) Decanoyl-CoA <=> trans-Dec-2-enoyl-CoA. Decanoyl-CoA + FAD <=> trans-Dec-2-enoyl-CoA + FADH2 (R04754, EC 1.3.8.7, 1.3.99.-). Catalysed by acyl-CoA dehydrogenase: Q9312_05110, Q9312_13215; acyl-CoA dehydrogenase: Q9312_05910.
14) trans-Dec-2-enoyl-CoA <=> (S)-Hydroxydecanoyl-CoA. (S)-Hydroxydecanoyl-CoA <=> trans-Dec-2-enoyl-CoA + H2O (R04744, EC 4.2.1.17). Catalysed by 3-hydroxyacyl-CoA dehydrogenase / enoyl-CoA hydratase / 3-hydroxybutyryl-CoA epimerase: fadJ; 3-hydroxyacyl-CoA dehydrogenase / enoyl-CoA hydratase / 3-hydroxybutyryl-CoA epimerase / enoyl-CoA isomerase: fadB.
15) (S)-Hydroxydecanoyl-CoA <=> 3-Oxodecanoyl-CoA. Reaction R04743. No gene is listed for this step.
16) 3-Oxodecanoyl-CoA <=> Octanoyl-CoA + Acetyl-CoA. Octanoyl-CoA + Acetyl-CoA <=> CoA + 3-Oxodecanoyl-CoA (R03778, EC 2.3.1.16). Catalysed by acetyl-CoA acyltransferase: fadI, fadA.
17) Octanoyl-CoA <=> trans-Oct-2-enoyl-CoA. Octanoyl-CoA + FAD <=> trans-Oct-2-enoyl-CoA + FADH2 (R03777, EC 1.3.8.7, 1.3.99.-). Catalysed by acyl-CoA dehydrogenase: Q9312_05110, Q9312_13215; acyl-CoA dehydrogenase: Q9312_05910.
18) trans-Oct-2-enoyl-CoA <=> (S)-3-Hydroxyoctanoyl-CoA. (S)-3-Hydroxyoctanoyl-CoA <=> trans-Oct-2-enoyl-CoA + H2O (R04746, EC 4.2.1.17). Catalysed by 3-hydroxyacyl-CoA dehydrogenase / enoyl-CoA hydratase / 3-hydroxybutyryl-CoA epimerase: fadJ; 3-hydroxyacyl-CoA dehydrogenase / enoyl-CoA hydratase / 3-hydroxybutyryl-CoA epimerase / enoyl-CoA isomerase: fadB.
19) (S)-3-Hydroxyoctanoyl-CoA <=> 3-Oxooctanoyl-CoA. (S)-3-Hydroxyoctanoyl-CoA + NAD+ <=> 3-Oxooctanoyl-CoA + NADH + H+ (R04745, EC 1.1.1.35). Catalysed by 3-hydroxyacyl-CoA dehydrogenase / enoyl-CoA hydratase / 3-hydroxybutyryl-CoA epimerase: fadJ; 3-hydroxyacyl-CoA dehydrogenase / enoyl-CoA hydratase / 3-hydroxybutyryl-CoA epimerase / enoyl-CoA isomerase: fadB.
20) 3-Oxooctanoyl-CoA <=> Hexanoyl-CoA + Acetyl-CoA. Hexanoyl-CoA + Acetyl-CoA <=> CoA + 3-Oxooctanoyl-CoA (R04747, EC 2.3.1.16). Catalysed by acetyl-CoA acyltransferase: fadI, fadA.
21) Hexanoyl-CoA <=> trans-Hex-2-enoyl-CoA. Hexanoyl-CoA + FAD <=> trans-Hex-2-enoyl-CoA + FADH2 (R04751, EC 1.3.8.1, 1.3.8.7, 1.3.99.-). Catalysed by butyryl-CoA dehydrogenase: Q9312_04930; acyl-CoA dehydrogenase: Q9312_05110, Q9312_13215; acyl-CoA dehydrogenase: Q9312_05910.
22) trans-Hex-2-enoyl-CoA <=> (S)-Hydroxyhexanoyl-CoA. (S)-Hydroxyhexanoyl-CoA <=> trans-Hex-2-enoyl-CoA + H2O (R04749, EC 4.2.1.17). Catalysed by 3-hydroxyacyl-CoA dehydrogenase / enoyl-CoA hydratase / 3-hydroxybutyryl-CoA epimerase: fadJ; 3-hydroxyacyl-CoA dehydrogenase / enoyl-CoA hydratase / 3-hydroxybutyryl-CoA epimerase / enoyl-CoA isomerase: fadB.
23) (S)-Hydroxyhexanoyl-CoA <=> 3-Oxohexanoyl-CoA. (S)-Hydroxyhexanoyl-CoA + NAD+ <=> 3-Oxohexanoyl-CoA + NADH + H+ (R04748, EC 1.1.1.35). Catalysed by 3-hydroxyacyl-CoA dehydrogenase / enoyl-CoA hydratase / 3-hydroxybutyryl-CoA epimerase: fadJ; 3-hydroxyacyl-CoA dehydrogenase / enoyl-CoA hydratase / 3-hydroxybutyryl-CoA epimerase / enoyl-CoA isomerase: fadB.
24) 3-Oxohexanoyl-CoA <=> Butanoyl-CoA + Acetyl-CoA. Acetyl-CoA + Butanoyl-CoA <=> CoA + 3-Oxohexanoyl-CoA (R01177, EC 2.3.1.16, 2.3.1.9). Catalysed by acetyl-CoA C-acetyltransferase: Q9312_04925; acetyl-CoA acyltransferase: fadI, fadA.
25) Butanoyl-CoA <=> Crotonoyl-CoA. Butanoyl-CoA + FAD <=> FADH2 + Crotonoyl-CoA (R01175, EC 1.3.8.1, 1.3.8.7, 1.3.99.-). Catalysed by butyryl-CoA dehydrogenase: Q9312_04930; acyl-CoA dehydrogenase: Q9312_05110, Q9312_13215; acyl-CoA dehydrogenase: Q9312_05910.
26) Crotonoyl-CoA <=> (S)-3-Hydroxybutanoyl-CoA. (S)-3-Hydroxybutanoyl-CoA <=> Crotonoyl-CoA + H2O (R03026, EC 4.2.1.17). Catalysed by 3-hydroxyacyl-CoA dehydrogenase / enoyl-CoA hydratase / 3-hydroxybutyryl-CoA epimerase: fadJ; 3-hydroxyacyl-CoA dehydrogenase / enoyl-CoA hydratase / 3-hydroxybutyryl-CoA epimerase / enoyl-CoA isomerase: fadB.
27) (S)-3-Hydroxybutanoyl-CoA <=> Acetoacetyl-CoA. (S)-3-Hydroxybutanoyl-CoA + NAD+ <=> Acetoacetyl-CoA + NADH + H+ (R01975, EC 1.1.1.35). Catalysed by 3-hydroxyacyl-CoA dehydrogenase / enoyl-CoA hydratase / 3-hydroxybutyryl-CoA epimerase: fadJ; 3-hydroxyacyl-CoA dehydrogenase / enoyl-CoA hydratase / 3-hydroxybutyryl-CoA epimerase / enoyl-CoA isomerase: fadB.
28) Acetoacetyl-CoA <=> Acetyl-CoA. 2 Acetyl-CoA <=> CoA + Acetoacetyl-CoA (R00238, EC 2.3.1.16, 2.3.1.9). Catalysed by acetyl-CoA C-acetyltransferase: Q9312_04925; acetyl-CoA acyltransferase: fadI, fadA.

## Reaction sequence 3
1) Acetyl-CoA + Oxaloacetate <=> Citrate. Citrate + CoA <=> Acetyl-CoA + H2O + Oxaloacetate (R00351, EC 2.3.3.1, 2.3.3.5). Catalysed by citrate synthase: gltA (Q9312_03475); 2-methylcitrate synthase: prpC (Q9312_04255).
2) Citrate <=> Isocitrate. Citrate <=> cis-Aconitate + H2O (R01325, EC 4.2.1.3). Catalysed by aconitate hydratase 2 / 2-methylisocitrate dehydratase: acnB (Q9312_04220); aconitate hydratase A / 2-methylisocitrate dehydratase: acnA (Q9312_00170). Then: Isocitrate <=> cis-Aconitate + H2O (R01900, EC 4.2.1.3). Catalysed by aconitate hydratase 2 / 2-methylisocitrate dehydratase: acnB; aconitate hydratase A / 2-methylisocitrate dehydratase: acnA. Alternatively: Citrate <=> Isocitrate (R01324, EC 4.2.1.3). Catalysed by aconitate hydratase 2 / 2-methylisocitrate dehydratase: acnB; aconitate hydratase A / 2-methylisocitrate dehydratase: acnA.
3) Isocitrate <=> 2-Oxoglutarate. Isocitrate + NADP+ <=> Oxalosuccinate + NADPH + H+ (R01899, EC 1.1.1.42). Catalysed by isocitrate dehydrogenase: Q9312_04110. Then: Oxalosuccinate <=> 2-Oxoglutarate + CO2 (R00268, EC 1.1.1.42). Catalysed by isocitrate dehydrogenase: Q9312_04110. Alternatively: Isocitrate + NADP+ <=> 2-Oxoglutarate + CO2 + NADPH + H+ (R00267, EC 1.1.1.42). Catalysed by isocitrate dehydrogenase: Q9312_04110.
4) 2-Oxoglutarate + Enzyme N6-(lipoyl)lysine => [Dihydrolipoyllysine-residue succinyltransferase] S-succinyldihydrolipoyllysine. 2-Oxoglutarate + Thiamin diphosphate <=> 3-Carboxy-1-hydroxypropyl-ThPP + CO2 (R00621, EC 1.2.4.2). Catalysed by 2-oxoglutarate dehydrogenase E1 component: Q9312_03450. Then: 3-Carboxy-1-hydroxypropyl-ThPP + Enzyme N6-(lipoyl)lysine <=> [Dihydrolipoyllysine-residue succinyltransferase] S-succinyldihydrolipoyllysine + Thiamin diphosphate (R03316, EC 1.2.4.2). Catalysed by 2-oxoglutarate dehydrogenase E1 component: Q9312_03450. Alternatively: 2-Oxoglutarate + Enzyme N6-(lipoyl)lysine <=> [Dihydrolipoyllysine-residue succinyltransferase] S-succinyldihydrolipoyllysine + CO2 (R01700, EC 1.2.4.2). Catalysed by 2-oxoglutarate dehydrogenase E1 component: Q9312_03450.
5) [Dihydrolipoyllysine-residue succinyltransferase] S-succinyldihydrolipoyllysine => Succinyl-CoA + Enzyme N6-(dihydrolipoyl)lysine. Succinyl-CoA + Enzyme N6-(dihydrolipoyl)lysine <=> CoA + [Dihydrolipoyllysine-residue succinyltransferase] S-succinyldihydrolipoyllysine (R02570, EC 2.3.1.61). Catalysed by 2-oxoglutarate dehydrogenase E2 component (dihydrolipoamide succinyltransferase): odhB (Q9312_03445).
6) Enzyme N6-(dihydrolipoyl)lysine <=> Enzyme N6-(lipoyl)lysine. Enzyme N6-(dihydrolipoyl)lysine + NAD+ <=> Enzyme N6-(lipoyl)lysine + NADH + H+ (R07618, EC 1.8.1.4). Catalysed by dihydrolipoyl dehydrogenase: lpdA (Q9312_06985).
* Alternative to steps 4-5: 2-Oxoglutarate <=> Succinyl-CoA. 2 Reduced ferredoxin + Succinyl-CoA + CO2 + 2 H+ <=> 2 Oxidized ferredoxin + 2-Oxoglutarate + CoA (R01197, EC 1.2.7.11, 1.2.7.3). Catalysed by 2-oxoglutarate/2-oxoacid ferredoxin oxidoreductase subunit alpha: Q9312_01200; 2-oxoglutarate/2-oxoacid ferredoxin oxidoreductase subunit beta: Q9312_01195.
7) Succinyl-CoA <=> Succinate. ATP + Succinate + CoA <=> ADP + Orthophosphate + Succinyl-CoA (R00405, EC 6.2.1.5). Catalysed by succinyl-CoA synthetase alpha subunit: sucD (Q9312_03435); succinyl-CoA synthetase beta subunit: sucC (Q9312_03440).
8) Succinate <=> Fumarate. Quinone + Succinate <=> Hydroquinone + Fumarate (R02164, EC 1.3.5.1). Catalysed by succinate dehydrogenase flavoprotein subunit: sdhA (Q9312_03460); succinate dehydrogenase iron-sulfur subunit: Q9312_03455; succinate dehydrogenase cytochrome b subunit: sdhC (Q9312_03470); succinate dehydrogenase membrane anchor subunit: sdhD (Q9312_03465).
9) Fumarate <=> (S)-Malate. (S)-Malate <=> Fumarate + H2O (R01082, EC 4.2.1.2). Catalysed by fumarate hydratase, class I: Q9312_04265; fumarate hydratase, class II: Q9312_00175.
10) (S)-Malate <=> Oxaloacetate. (S)-Malate + NAD+ <=> Oxaloacetate + NADH + H+ (R00342, EC 1.1.1.37). Catalysed by malate dehydrogenase: Q9312_14400.

## Reaction sequence 4 (genes listed for only part of it)
1) GTP <=> Formamidopyrimidine nucleoside triphosphate. GTP + H2O <=> Formamidopyrimidine nucleoside triphosphate (R00428, EC 3.5.4.16). Catalysed by GTP cyclohydrolase IA: folE (Q9312_04655), folE (Q9312_18285).
2) Formamidopyrimidine nucleoside triphosphate <=> 2,5-Diaminopyrimidine nucleoside triphosphate. Formamidopyrimidine nucleoside triphosphate + H2O <=> 2,5-Diaminopyrimidine nucleoside triphosphate + Formate (R05046, EC 3.5.4.16). Catalysed by GTP cyclohydrolase IA: folE.
3) 2,5-Diaminopyrimidine nucleoside triphosphate <=> 2,5-Diamino-6-(5'-triphosphoryl-3',4'-trihydroxy-2'-oxopentyl)-amino-4-oxopyrimidine (R05048, EC 3.5.4.16). Catalysed by GTP cyclohydrolase IA: folE.
4) 2,5-Diamino-6-(5'-triphosphoryl-3',4'-trihydroxy-2'-oxopentyl)-amino-4-oxopyrimidine <=> 7,8-Dihydroneopterin 3'-triphosphate. 7,8-Dihydroneopterin 3'-triphosphate + H2O <=> 2,5-Diamino-6-(5'-triphosphoryl-3',4'-trihydroxy-2'-oxopentyl)-amino-4-oxopyrimidine (R04639, EC 3.5.4.16). Catalysed by GTP cyclohydrolase IA: folE.
5) 7,8-Dihydroneopterin 3'-triphosphate <=> Dihydroneopterin phosphate. Reaction R04638. No gene is listed for this step.
6) Dihydroneopterin phosphate <=> 7,8-Dihydroneopterin. Reaction R04621. No gene is listed for this step.
* Alternative to steps 5-6: 7,8-Dihydroneopterin 3'-triphosphate <=> 7,8-Dihydroneopterin. 7,8-Dihydroneopterin 3'-triphosphate + 3 H2O <=> 7,8-Dihydroneopterin + 3 Orthophosphate (R04620, EC 3.1.3.1). Catalysed by alkaline phosphatase: Q9312_14485; alkaline phosphatase D: Q9312_06815, family.
7) 7,8-Dihydroneopterin <=> 6-(Hydroxymethyl)-7,8-dihydropterin. 7,8-Dihydroneopterin <=> Glycolaldehyde + 6-(Hydroxymethyl)-7,8-dihydropterin (R03504, EC 4.1.2.25). Catalysed by 7,8-dihydroneopterin aldolase/epimerase/oxygenase: folB (Q9312_10175).
8) 6-(Hydroxymethyl)-7,8-dihydropterin <=> 6-Hydroxymethyl-7,8-dihydropterin diphosphate. ATP + 6-(Hydroxymethyl)-7,8-dihydropterin <=> AMP + 6-Hydroxymethyl-7,8-dihydropterin diphosphate (R03503, EC 2.7.6.3). Catalysed by 2-amino-4-hydroxy-6-hydroxymethyldihydropteridine diphosphokinase: folK (Q9312_09730), folK (Q9312_10170).
9) From the product of step 7: 6-(Hydroxymethyl)-7,8-dihydropterin <=> Dihydropteroate. 6-(Hydroxymethyl)-7,8-dihydropterin + 4-Aminobenzoate <=> Dihydropteroate + H2O (R03066, EC 2.5.1.15). Catalysed by dihydropteroate synthase: folP (Q9312_14820).
10) From the product of step 8: 6-Hydroxymethyl-7,8-dihydropterin diphosphate <=> Dihydropteroate. 6-Hydroxymethyl-7,8-dihydropterin diphosphate + 4-Aminobenzoate <=> Diphosphate + Dihydropteroate (R03067, EC 2.5.1.15). Catalysed by dihydropteroate synthase: folP.
11) Dihydropteroate <=> Dihydrofolate. ATP + Dihydropteroate + L-Glutamate <=> ADP + Orthophosphate + Dihydrofolate (R02237, EC 6.3.2.12, 6.3.2.17). Catalysed by dihydrofolate synthase / folylpolyglutamate synthase: Q9312_01980.
12) Dihydrofolate <=> Tetrahydrofolate. Tetrahydrofolate + NAD+ <=> Dihydrofolate + NADH + H+ (R00936, EC 1.5.1.3). Catalysed by dihydrofolate reductase: folA (Q9312_11040); dihydromonapterin reductase / dihydrofolate reductase: folM (Q9312_18280). Alternatively: Tetrahydrofolate + NADP+ <=> Dihydrofolate + NADPH + H+ (R00939, EC 1.5.1.3). Catalysed by dihydrofolate reductase: folA; dihydromonapterin reductase / dihydrofolate reductase: folM.

## Reaction sequence 5
1) 5-Phospho-alpha-D-ribose 1-diphosphate + L-Glutamine <=> 5-Phosphoribosylamine. 5-Phosphoribosylamine + Diphosphate + L-Glutamate <=> L-Glutamine + 5-Phospho-alpha-D-ribose 1-diphosphate + H2O (R01072, EC 2.4.2.14). Catalysed by amidophosphoribosyltransferase: purF (Q9312_01995).
2) 5-Phosphoribosylamine <=> 5'-Phosphoribosylglycinamide. ATP + 5-Phosphoribosylamine + Glycine <=> ADP + Orthophosphate + 5'-Phosphoribosylglycinamide (R04144, EC 6.3.4.13). Catalysed by phosphoribosylamine---glycine ligase: purD (Q9312_11445).
3) 5'-Phosphoribosylglycinamide <=> 5'-Phosphoribosyl-N-formylglycinamide. 10-Formyltetrahydrofolate + 5'-Phosphoribosylglycinamide <=> Tetrahydrofolate + 5'-Phosphoribosyl-N-formylglycinamide (R04325, EC 2.1.2.2). Catalysed by phosphoribosylglycinamide formyltransferase 1: purN (Q9312_01090). Alternatively: Formate + ATP + 5'-Phosphoribosylglycinamide <=> ADP + Orthophosphate + 5'-Phosphoribosyl-N-formylglycinamide (R06974, EC 6.3.1.21). Catalysed by phosphoribosylglycinamide formyltransferase 2: purT (Q9312_03175).
4) 5'-Phosphoribosyl-N-formylglycinamide <=> 2-(Formamido)-N1-(5'-phosphoribosyl)acetamidine. ATP + 5'-Phosphoribosyl-N-formylglycinamide + L-Glutamine + H2O <=> ADP + Orthophosphate + 2-(Formamido)-N1-(5'-phosphoribosyl)acetamidine + L-Glutamate (R04463, EC 6.3.5.3). Catalysed by phosphoribosylformylglycinamidine synthase: purL (Q9312_06310).
5) 2-(Formamido)-N1-(5'-phosphoribosyl)acetamidine <=> Aminoimidazole ribotide. ATP + 2-(Formamido)-N1-(5'-phosphoribosyl)acetamidine <=> ADP + Orthophosphate + Aminoimidazole ribotide (R04208, EC 6.3.3.1). Catalysed by phosphoribosylformylglycinamidine cyclo-ligase: purM (Q9312_01095).
6) Aminoimidazole ribotide <=> 5-Carboxyamino-1-(5-phospho-D-ribosyl)imidazole. ATP + Aminoimidazole ribotide + HCO3- <=> ADP + Orthophosphate + 5-Carboxyamino-1-(5-phospho-D-ribosyl)imidazole (R07404, EC 6.3.4.18). Catalysed by 5-(carboxyamino)imidazole ribonucleotide synthase: Q9312_16330.
7) 5-Carboxyamino-1-(5-phospho-D-ribosyl)imidazole <=> 1-(5-Phospho-D-ribosyl)-5-amino-4-imidazolecarboxylate (R07405, EC 5.4.99.18). Catalysed by 5-(carboxyamino)imidazole ribonucleotide mutase: purE (Q9312_16335).
8) 1-(5-Phospho-D-ribosyl)-5-amino-4-imidazolecarboxylate <=> 1-(5'-Phosphoribosyl)-5-amino-4-(N-succinocarboxamide)-imidazole. ATP + 1-(5-Phospho-D-ribosyl)-5-amino-4-imidazolecarboxylate + L-Aspartate <=> ADP + Orthophosphate + 1-(5'-Phosphoribosyl)-5-amino-4-(N-succinocarboxamide)-imidazole (R04591, EC 6.3.2.6). Catalysed by phosphoribosylaminoimidazole-succinocarboxamide synthase: Q9312_04760.
9) 1-(5'-Phosphoribosyl)-5-amino-4-(N-succinocarboxamide)-imidazole <=> 1-(5'-Phosphoribosyl)-5-amino-4-imidazolecarboxamide. 1-(5'-Phosphoribosyl)-5-amino-4-(N-succinocarboxamide)-imidazole <=> Fumarate + 1-(5'-Phosphoribosyl)-5-amino-4-imidazolecarboxamide (R04559, EC 4.3.2.2). Catalysed by adenylosuccinate lyase: purB (Q9312_03545).
10) 1-(5'-Phosphoribosyl)-5-amino-4-imidazolecarboxamide <=> 1-(5'-Phosphoribosyl)-5-formamido-4-imidazolecarboxamide. 10-Formyltetrahydrofolate + 1-(5'-Phosphoribosyl)-5-amino-4-imidazolecarboxamide <=> Tetrahydrofolate + 1-(5'-Phosphoribosyl)-5-formamido-4-imidazolecarboxamide (R04560, EC 2.1.2.3). Catalysed by phosphoribosylaminoimidazolecarboxamide formyltransferase / IMP cyclohydrolase: purH (Q9312_11435).
11) 1-(5'-Phosphoribosyl)-5-formamido-4-imidazolecarboxamide <=> IMP. IMP + H2O <=> 1-(5'-Phosphoribosyl)-5-formamido-4-imidazolecarboxamide (R01127, EC 3.5.4.10). Catalysed by phosphoribosylaminoimidazolecarboxamide formyltransferase / IMP cyclohydrolase: purH.

## Reaction sequence 6
1) beta-D-Glucose 6-phosphate <=> D-Glucono-1,5-lactone 6-phosphate. beta-D-Glucose 6-phosphate + NADP+ <=> D-Glucono-1,5-lactone 6-phosphate + NADPH + H+ (R02736, EC 1.1.1.363, 1.1.1.49). Catalysed by glucose-6-phosphate 1-dehydrogenase: zwf (Q9312_18445). Alternatively: beta-D-Glucose 6-phosphate + NAD+ <=> D-Glucono-1,5-lactone 6-phosphate + NADH + H+ (R10907, EC 1.1.1.363). Catalysed by glucose-6-phosphate 1-dehydrogenase: zwf.
2) D-Glucono-1,5-lactone 6-phosphate <=> 6-Phospho-D-gluconate. D-Glucono-1,5-lactone 6-phosphate + H2O <=> 6-Phospho-D-gluconate (R02035, EC 3.1.1.31). Catalysed by 6-phosphogluconolactonase: pgl (Q9312_18450).
3) 6-Phospho-D-gluconate <=> D-Ribulose 5-phosphate. 6-Phospho-D-gluconate + NADP+ <=> D-Ribulose 5-phosphate + CO2 + NADPH + H+ (R01528, EC 1.1.1.44). Catalysed by 6-phosphogluconate dehydrogenase: gndA (Q9312_06920). Alternatively: 6-Phospho-D-gluconate + NAD+ <=> D-Ribulose 5-phosphate + CO2 + NADH + H+ (R10221, EC 1.1.1.343). Catalysed by 6-phosphogluconate dehydrogenase: gndA.
4) D-Ribulose 5-phosphate <=> D-Xylulose 5-phosphate (R01529, EC 5.1.3.1). Catalysed by ribulose-phosphate 3-epimerase: rpe (Q9312_11520).
5) From the product of step 3: D-Ribulose 5-phosphate <=> D-Ribose 5-phosphate. D-Ribose 5-phosphate <=> D-Ribulose 5-phosphate (R01056, EC 5.3.1.6). Catalysed by ribose 5-phosphate isomerase A: rpiA (Q9312_13380).
6) D-Ribose 5-phosphate + D-Xylulose 5-phosphate <=> Sedoheptulose 7-phosphate + D-Glyceraldehyde 3-phosphate. Sedoheptulose 7-phosphate + D-Glyceraldehyde 3-phosphate <=> D-Ribose 5-phosphate + D-Xylulose 5-phosphate (R01641, EC 2.2.1.1). Catalysed by transketolase: tkt (Q9312_13155).
7) Sedoheptulose 7-phosphate + D-Glyceraldehyde 3-phosphate <=> D-Erythrose 4-phosphate + D-Fructose 6-phosphate (R08575, EC 2.2.1.2). Catalysed by transaldolase: tal (Q9312_09910).
8) D-Erythrose 4-phosphate + D-Xylulose 5-phosphate <=> D-Fructose 6-phosphate + D-Glyceraldehyde 3-phosphate. D-Fructose 6-phosphate + D-Glyceraldehyde 3-phosphate <=> D-Erythrose 4-phosphate + D-Xylulose 5-phosphate (R01067, EC 2.2.1.1). Catalysed by transketolase: tkt.
9) D-Fructose 6-phosphate <=> alpha-D-Glucose 6-phosphate. alpha-D-Glucose 6-phosphate <=> D-Fructose 6-phosphate (R13199, EC 5.3.1.9). Catalysed by glucose-6-phosphate isomerase: pgi (Q9312_18835).
10) alpha-D-Glucose 6-phosphate <=> beta-D-Glucose 6-phosphate (R02739, EC 5.3.1.9). Catalysed by glucose-6-phosphate isomerase: pgi.

The pathway described above: Metabolic pathways - Pleionea litopenaei
KEGG pathway plei01100
Class: Pathway map
